Citrate cycle (TCA cycle) in an organism or community that the file does not name
Subsystem of matlab (LabFisUFV/lista-GEM), a genome-scale metabolic model of an organism or community that the file does not name. It holds 25 reactions and 27 genes.
The model file names no subsystems; reactions are grouped by the subsystem or pathway that their identifiers have in BiGG, VMH, KEGG or MetaCyc, so a group may be only a fragment of its pathway.

1. citrate to cis-aconitate(3-), cytoplasmic, EC 4.2.1.3
   citrate <-> cis-aconitate + H2O  (cytoplasm)
   Genes: ODQ71902.1 or ODQ72528.1 or ODQ71902.1 or ODQ72528.1
   Note: Included by getModelFromHomology

2. cis-aconitate(3-) to isocitrate, EC 4.2.1.3
   cis-aconitate + H2O <-> isocitrate  (cytoplasm)
   Genes: ODQ71902.1 or ODQ72528.1 or ODQ71902.1 or ODQ72528.1
   Note: Included by getModelFromHomology

3. isocitrate dehydrogenase (NADP), EC 1.1.1.42
   isocitrate + NADP(+) -> 2-oxoglutarate + CO2 + NADPH  (cytoplasm)
   Genes: ODQ71238.1
   Note: Included by getModelFromHomology

4. fumarase, EC 4.2.1.2
   fumarate + H2O <-> (S)-malate  (mitochondrion)
   Genes: ODQ76133.1
   Note: Included by getModelFromHomology

5. malate dehydrogenase, EC 1.1.1.37
   (S)-malate + NAD <-> H+ + NADH + oxaloacetate  (mitochondrion)
   Genes: ODQ71211.1 or ODQ72602.1
   Note: Included by getModelFromHomology

6. 2-methylcitrate synthase, EC 2.3.3.1
   H2O + oxaloacetate + propionyl-CoA -> 2-methylcitrate + CoA + H+  (mitochondrion)
   Genes: ODQ74140.1 or ODQ76391.1
   Note: Included by getModelFromHomology

7. citrate synthase, EC 2.3.3.1
   acetyl-CoA + H2O + oxaloacetate -> citrate + CoA + H+  (mitochondrion)
   Genes: ODQ74140.1 or ODQ76391.1
   Note: Included by getModelFromHomology

8. citrate to cis-aconitate(3-), EC 4.2.1.3
   citrate <-> cis-aconitate + H2O  (mitochondrion)
   Genes: ODQ71902.1 or ODQ72528.1 or ODQ71902.1 or ODQ72528.1
   Note: Included by getModelFromHomology

9. cis-aconitate(3-) to isocitrate, EC 4.2.1.3
   cis-aconitate + H2O <-> isocitrate  (mitochondrion)
   Genes: ODQ71902.1 or ODQ72528.1 or ODQ71902.1 or ODQ72528.1
   Note: Included by getModelFromHomology

10. isocitrate dehydrogenase (NAD+), EC 1.1.1.41
   isocitrate + NAD -> 2-oxoglutarate + CO2 + NADH  (mitochondrion)
   Genes: ODQ68909.1 or ODQ71761.1 or ODQ73490.1 or ODQ68909.1 or ODQ71761.1 or ODQ73490.1
   Note: Included by getModelFromHomology

11. oxoglutarate dehydrogenase (lipoamide), EC 1.2.4.2, 1.8.1.4, 2.3.1.61
   2-oxoglutarate + H+ + lipoamide -> CO2 + S(8)-succinyldihydrolipoamide  (mitochondrion)
   Genes: ODQ72966.1 and ODQ76554.1 and ODQ74141.1
   Note: Included by getModelFromHomology

12. oxoglutarate dehydrogenase (dihydrolipoamide S-succinyltransferase), EC 1.2.4.2, 1.8.1.4, 2.3.1.61
   CoA + S(8)-succinyldihydrolipoamide -> dihydrolipoamide + succinyl-CoA  (mitochondrion)
   Genes: ODQ72966.1 and ODQ76554.1 and ODQ74141.1
   Note: Included by getModelFromHomology

13. glycine-cleavage complex (lipoamide), EC 1.2.4.2, 1.4.4.2, 1.8.1.4, 2.1.2.10, 2.3.1.61
   dihydrolipoamide + NAD -> H+ + lipoamide + NADH  (mitochondrion)
   Genes: (ODQ72966.1 and ODQ76554.1 and ODQ74141.1) or (ODQ72966.1 and ODQ76554.1 and ODQ74141.1) or ODQ74141.1
   Note: Included by getModelFromHomology

14. succinate-CoA ligase (ADP-forming), EC 6.2.1.5
   ADP + phosphate + succinyl-CoA -> ATP + CoA + succinate  (mitochondrion)
   Genes: ODQ76583.1 and ODQ74215.1
   Note: Included by getModelFromHomology

15. isocitrate dehydrogenase, EC 1.1.1.42
   isocitrate + NADP(+) -> 2-oxoglutarate + CO2 + NADPH  (mitochondrion)
   Genes: ODQ71238.1
   Note: Included by getModelFromHomology

16. fumarase, cytoplasmic, EC 4.2.1.2
   fumarate + H2O <-> (S)-malate  (cytoplasm)
   Genes: ODQ76133.1
   Note: Included by getModelFromHomology

17. malate dehydrogenase, cytoplasmic, EC 1.1.1.37
   (S)-malate + NAD <-> H+ + NADH + oxaloacetate  (cytoplasm)
   Genes: ODQ71211.1 or ODQ72602.1
   Note: Included by getModelFromHomology

18. phosphoenolpyruvate carboxykinase, EC 4.1.1.49
   ATP + oxaloacetate -> ADP + CO2 + phosphoenolpyruvate  (cytoplasm)
   Genes: ODQ75488.1
   Note: Included by getModelFromHomology

19. isocitrate dehydrogenase (NADP+), peroxisomal, EC 1.1.1.42
   isocitrate + NADP(+) -> 2-oxoglutarate + CO2 + NADPH  (peroxisome)
   Genes: ODQ71238.1
   Note: Included by getModelFromHomology

20. itaconate-CoA ligase (ADP-forming), EC 6.2.1.5
   ATP + CoA + itaconate <-> ADP + itaconyl-CoA + phosphate  (mitochondrion)
   Genes: ODQ76583.1 and ODQ74215.1
   Note: Included by getModelFromHomology

21. malate dehydrogenase, peroxisomal, EC 1.1.1.37
   (S)-malate + NAD <-> H+ + NADH + oxaloacetate  (peroxisome)
   Genes: ODQ71211.1 or ODQ72602.1
   Note: Included by getModelFromHomology

22. citrate synthase, peroxisomal, EC 2.3.3.16
   acetyl-CoA + H2O + oxaloacetate -> citrate + CoA + H+  (peroxisome)
   Genes: ODQ75459.1
   Note: Included by getModelFromHomology

23. pyruvate carboxylase, EC 6.4.1.1
   ATP + bicarbonate + pyruvate -> ADP + H+ + oxaloacetate + phosphate  (cytoplasm)
   Genes: ODQ71719.1 or ODQ71781.1 or ODQ73523.1 or ODQ71719.1 or ODQ71781.1 or ODQ73523.1 or ODQ71719.1 or ODQ71781.1 or ODQ73523.1
   Note: Included by getModelFromHomology

24. pyruvate dehydrogenase, EC 1.2.4.1, 1.8.1.4, 2.3.1.12
   CoA + NAD + pyruvate -> acetyl-CoA + CO2 + NADH  (mitochondrion)
   Genes: ODQ70549.1 and ODQ74985.1 and ODQ76554.1 and ODQ71639.1 and ODQ75009.1
   Note: Included by getModelFromHomology

25. ATP-citrate lyase, EC 2.3.3.8
   ATP + citrate + CoA -> acetyl-CoA + ADP + oxaloacetate + phosphate  (cytoplasm)
   Genes: ODQ70679.1 or (ODQ70680.1 and ODQ70679.1) or ODQ70680.1
   Note: Included by getModelFromHomology